A KEGG organism pathway
Organism: Salmonella enterica subsp. arizonae (Prokaryotes > Bacteria > Enterobacteria > Salmonella)
Derived from the reference map by orthology, which does not show that the pathway is active here.

## Reaction sequence 1
Step 1: Nitrate => Nitrite. Nitrite + Acceptor + H2O <=> Nitrate + Reduced acceptor (R00798, EC 1.7.99.-). Catalysed by nitrate reductase / nitrite oxidoreductase, alpha subunit: SARI_01190; nitrate reductase / nitrite oxidoreductase, beta subunit: SARI_01191; nitrate reductase gamma subunit: SARI_01193; nitrate reductase (cytochrome): SARI_00631; nitrate reductase (cytochrome), electron transfer subunit: SARI_00634. Alternatively: Nitrate + Hydroquinone <=> Nitrite + Quinone + H2O (R09497, EC 1.7.5.1). Catalysed by nitrate reductase / nitrite oxidoreductase, alpha subunit: SARI_01190; nitrate reductase / nitrite oxidoreductase, beta subunit: SARI_01191; nitrate reductase gamma subunit: SARI_01193. Alternatively: 2 Ferrocytochrome + Nitrate <=> 2 Ferricytochrome + Nitrite + H2O (R03071, EC 1.9.6.1). Catalysed by nitrate reductase (cytochrome): SARI_00631.
Step 2: Nitrite => Ammonia. Ammonia + 3 NAD+ + 2 H2O <=> Nitrite + 3 NADH + 3 H+ (R00787, EC 1.7.1.15). Catalysed by nitrite reductase (NADH) large subunit: SARI_04140; nitrite reductase (NADH) small subunit: SARI_04138. Alternatively: Ammonia + 2 H2O + 6 Ferricytochrome c <=> Nitrite + 6 Ferrocytochrome c + 6 H+ (R05712, EC 1.7.2.2). Catalysed by nitrite reductase (cytochrome c-552): SARI_03399.

## Further reactions
- Carbamoyl phosphate => Carbamate. ATP + Carbamate <=> ADP + Carbamoyl phosphate (R01395, EC 2.7.2.2). Catalysed by carbamate kinase: SARI_03185.
- Ammonia => L-Glutamine. ATP + L-Glutamate + Ammonia <=> ADP + Orthophosphate + L-Glutamine (R00253, EC 6.3.1.2). Catalysed by glutamine synthetase: SARI_03652.
- L-Glutamate <=> Ammonia. L-Glutamate + NAD+ + H2O <=> 2-Oxoglutarate + Ammonia + NADH + H+ (R00243, EC 1.4.1.3). Catalysed by glutamate dehydrogenase (NAD(P)+): SARI_01144.
- L-Glutamate <=> Ammonia. L-Glutamate + NADP+ + H2O <=> 2-Oxoglutarate + Ammonia + NADPH + H+ (R00248, EC 1.4.1.13, 1.4.1.3, 1.4.1.4). Catalysed by glutamate dehydrogenase (NAD(P)+): SARI_01144; glutamate dehydrogenase (NADP+): SARI_01680; glutamate synthase (NADPH) large chain: SARI_04294; glutamate synthase (NADPH) small chain: SARI_04293.
- L-Glutamine => L-Glutamate. 2 L-Glutamate + NADP+ <=> L-Glutamine + 2-Oxoglutarate + NADPH + H+ (R00114, EC 1.4.1.13). Catalysed by glutamate synthase (NADPH) large chain: SARI_04294; glutamate synthase (NADPH) small chain: SARI_04293.
- CO2 => HCO3-. HCO3- + H+ <=> CO2 + H2O (R10092, EC 4.2.1.1). Catalysed by carbonic anhydrase: SARI_02823; carbonic anhydrase: SARI_04248.
- Hydroxylamine => Ammonia. Ammonia + NAD+ + H2O <=> Hydroxylamine + NADH + H+ (R00143, EC 1.7.99.1). Catalysed by hydroxylamine reductase: SARI_02025.

## Other genes on the map
- SARI_01188: hypothetical protein [K02575]

This pathway is Nitrogen metabolism - Salmonella enterica subsp. arizonae.
KEGG pathway ses00910
Class: Metabolism > Energy metabolism

## Modules complete in this genome
- Dissimilatory nitrate reduction, nitrate => ammonia (M00530)
